One subsystem of Path2Models BMID000000140787, a genome-scale metabolic model of Dyadobacter fermentans (strain ATCC 700827 / DSM 18053 / NS114): 1 reaction and 2 genes.
The model assigns no subsystems; reactions are grouped by the KEGG pathway of their KEGG reaction, so a group may be only a fragment of its pathway. Arrows are two-way because the pipeline did not curate directions.

- Dimethylallyl diphosphate + polynucleotide <=> diphosphate(3-) + tRNA containing 6-isopentenyladenosine in the intracellular. delta2-isopentenyl-diphosphate:tRNA isopentenyltransferase (EC 2.5.1.75, 2.5.1.8), encoded by Dfer_0552 or Dfer_2922.

Subsystem: Zeatin biosynthesis